AGORA2 Streptococcus agalactiae GB00002: O-glycan degradation
Organism: Streptococcus agalactiae GB00002
4 reactions and 1 gene.

- CMP-N-acetyl-beta-neuraminate(2-) + ganglioside GM1 <=> CMP + GD1b + H+ in the cytosol. GD1b synthase, encoded by SAG0300_RS118360.
- N-Acetyl-D-galactosaminyl-1,4-beta-N-acetylneuraminyl-2,3-alpha-D- galactosyl-1,4-beta-D-glucosylceramide + CMP-N-acetyl-beta-neuraminate(2-) <=> CMP + GD2 + H+ in the cytosol. GD2 synthase, encoded by SAG0300_RS118360.
- CMP-N-acetyl-beta-neuraminate(2-) + GT1a <=> CMP + GQ1 + H+ in the cytosol. GQ1 synthase, encoded by SAG0300_RS118360.
- CMP-N-acetyl-beta-neuraminate(2-) + N-acetylneuraminosyl-D-galactosyl-N-acetyl-D-galactosaminyl-(N-acetylneuraminosyl)-D-galactosyl-D-glucosylceramide dianion <=> CMP + GT1b + H+ in the cytosol. GT1b synthase, encoded by SAG0300_RS118360.